Pathway: RNA degradation - Eubacterium siraeum 70/3
KEGG pathway esu03018
Organism: Eubacterium siraeum 70/3 (Prokaryotes > Bacteria > Clostridia > unclassified Oscillospiraceae)
Projected from a reference pathway through KEGG orthologs, so not all of it need apply to this organism.
Class: Genetic Information Processing > Folding, sorting and degradation

The correct processing, quality control and turnover of cellular RNA molecules are critical to many aspects in the expression of genetic information. In eukaryotes, two major pathways of mRNA decay exist and both pathways are initiated by poly(A) shortening of the mRNA. In the 5' to 3' pathway, this is followed by decapping which then permits the 5' to 3' exonucleolytic degradation of transcripts. In the 3' to 5' pathway, the exosome, a large multisubunit complex, plays a key role. The exosome exists in archaeal cells, too. In bacteria, endoribonuclease E, a key enzyme involved in RNA decay and processing, organizes a protein complex called degradosome. RNase E or R interacts with the phosphate-dependent exoribonuclease polynucleotide phosphorylase, DEAD-box helicases, and additional factors in the RNA-degrading complex.

Genes:
* EUS_10890: polyribonucleotide nucleotidyltransferase [K00962; EC 2.7.7.8]
* EUS_28130: conserved hypothetical protein YmdA/YtgF [K18682; EC 3.1.-.-]
* EUS_06420: conserved hypothetical protein [K12574; EC 3.1.-.-]
* EUS_19180: 6-phosphofructokinase [K00850; EC 2.7.1.11]
* EUS_01470: chaperone protein DnaK [K04043]
* EUS_19740: chaperonin GroL [K04077; EC 5.6.1.7]
* EUS_21550: Polyphosphate kinase [K00937; EC 2.7.4.1]
